One subsystem of SRR9221952.asm1 (Gibbons-Lab/2021_microbiome_course_data), a genome-scale metabolic model of an organism or community that the file does not name: 16 reactions and 10 genes.
The model file names no subsystems; reactions are grouped by the subsystem or pathway that their identifiers have in BiGG, VMH, KEGG or MetaCyc, so a group may be only a fragment of its pathway.

1. Aldehyde dehydrogenase  propanal  NAD
   H2O + NAD+ + Propanal -> 2 H+ + NADH + Propionate (n-C3:0)  (cytosol)
   Genes: k141_920_44

2. Aldehyde dehydrogenase  aminoacetaldehyde  NAD
   Aminoacetaldehyde C2H5NO + H2O + NAD+ -> Glycine + 2 H+ + NADH  (cytosol)
   Genes: k141_920_44

3. Aldehyde dehydrogenase  methylmalonate semialdehyde  NAD
   H2O + S Methylmalonate semialdehyde + NAD+ -> 2 H+ + Methylmalonate + NADH  (cytosol)
   Genes: k141_920_44

4. Aldehyde dehydrogenase  hexanal  NAD, EC 1.2.1.3, 1.2.1.36, 1.2.1.48, 1.2.1.5
   H2O + Hexanal + NAD+ -> 2 H+ + Hexanoate (n-C6:0) + NADH  (cytosol)
   Genes: k141_920_44

5. Arabinose reductase, EC 1.1.1.2, 1.1.1.21
   L-Arabinose + H+ + NADPH <-> L Arabinitol + NADP+  (cytosol)
   Genes: k141_1202_10

6. Beta glucosidase  cellobiose, EC 3.2.1.21, 3.2.1.74
   Cellobiose + H2O -> 2 D-Glucose  (extracellular space)
   Genes: k141_1202_7 or k141_962_54

7. Beta glucosidase  methyl alpha D glucoside, EC 3.2.1.21
   H2O + Alpha Methyl D glucoside -> D-Glucose + Methanol  (extracellular space)
   Genes: k141_962_54

8. Beta glucosidase, EC 3.2.1.21
   H2O + Beta Methylglucoside -> D-Glucose + Methanol  (extracellular space)
   Genes: k141_962_54

9. Galactarate dehydratase, EC 4.2.1.42
   D Galactarate -> 5 Dehydro 4 deoxy D glucarate + H2O  (cytosol)
   Genes: k141_97_29

10. 5 dehydro 4 deoxyglucarate dehydratase
   5 Dehydro 4 deoxy D glucarate + H+ -> 2 5 Dioxopentanoate + CO2 + H2O  (cytosol)
   Genes: k141_149_68

11. Glyoxalate carboligase, EC 4.1.1.47
   2 Glyoxylate + H+ -> 2 Hydroxy 3 oxopropanoate + CO2  (cytosol)

12. 2 hydroxy 3 oxopropionate reductase  NAD, EC 1.1.1.60
   (R)-Glycerate + NAD+ <-> 2 Hydroxy 3 oxopropanoate + H+ + NADH  (cytosol)
   Genes: k141_149_27

13. Inositol catabolic reactions  lumped
   2-Inosose + ATP -> ADP + Dihydroxyacetone phosphate + 2 H+ + Malonate semialdehyde  (cytosol)
   Genes: k141_1202_150

14. Methyl cis aconitase
   2-Methylcitrate <-> Methylisocitrate  (cytosol)

15. Maltodextrin glucosidase  dextrin
   Dextrin + 2 H2O -> 2 D-Glucose  (cytosol)
   Genes: k141_164_72

16. Salicin 6 phosphate glucohydrolase, EC 3.2.1.86
   H2O + Salicin 6-phosphate -> 2 Hydroxymethyl phenol + D-Glucose 6-phosphate  (cytosol)
   Genes: k141_1202_7 or k141_712_56 or (k141_1202_7 and k141_712_56)

Genes: k141_920_44, k141_1202_10, k141_1202_7, k141_962_54, k141_149_68, k141_97_29, k141_149_27, k141_1202_150, k141_164_72, k141_712_56

Subsystem: Carbohydrates and related molecules